One subsystem of AAA027M14_SEED_model (joshamilton/Hamilton_acI_2017), a genome-scale metabolic model of an organism or community that the file does not name: 4 reactions and 3 genes.
The model file names no subsystems; reactions are grouped by the subsystem or pathway that their identifiers have in BiGG, VMH, KEGG or MetaCyc, so a group may be only a fragment of its pathway.

1. UDP-N-acetylmuramoyl-L-alanyl-D-glutamate:meso-2,6-, EC 6.3.2.13
   ATP + UDP-N-acetylmuramoyl-L-alanyl-D-glutamate + meso-2,6-Diaminopimelate -> H+ + Phosphate + UDP-N-acetylmuramoyl-L-alanyl-D-gamma-glutamyl-meso-2-6-diaminopimelate + ADP  (cytosol_0)
   Genes: AAA027M14_CDS_1308

2. meso-2,6-Diaminoheptanedioate carboxy-lyase, EC 4.1.1.20
   H+ + meso-2,6-Diaminopimelate -> CO2 + L-Lysine  (cytosol_0)
   Genes: AAA027M14_CDS_1155

3. Succinyl-CoA:2,3,4,5-tetrahydropyridine-2,6-dicarboxylate, EC 2.3.1.117
   CoA + N-Succinyl-L-2-amino-6-oxopimelate -> Succinyl-CoA + H2O + tetrahydrodipicolinate  (cytosol_0)
   Genes: AAA027M14_CDS_1026

4. rxn03012, EC 3.5.99.-
   L-2-Amino-6-oxopimelate -> H+ + H2O + tetrahydrodipicolinate  (cytosol_0)
   Genes: unknown gene

Genes: AAA027M14_CDS_1308, AAA027M14_CDS_1155, AAA027M14_CDS_1026

Subsystem: Lysine biosynthesis